Nitrogen cycle - Sulfitobacter sp. TCYB15
KEGG pathway suly01310
Organism: Sulfitobacter sp. TCYB15 (Prokaryotes > Bacteria > Alphaproteobacteria > Sulfitobacter)
The steps and any description are KEGG's general ones. This genome's genes are matched to them by orthology.
Only part of this genome's gene assignments is listed here.
Class: Pathway map

[Reactions]
- Nitrite => Ammonia. Ammonia + 3 NAD+ + 2 H2O <=> Nitrite + 3 NADH + 3 H+ (R00787, EC 1.7.1.4). Catalysed by nitrite reductase [NAD(P)H] small subunit: nirD (ABM428_02625); nitrite reductase [NAD(P)H] large subunit: nirB (ABM428_02620).

[Modules complete in this genome]
- Assimilatory nitrate reduction, nitrate => ammonia (M00531)
